A KEGG organism pathway
Organism: Pseudonocardia sp. EC080610-09 (Prokaryotes > Bacteria > Actinomycetota > Pseudonocardia)
Genes are placed on KEGG's reference pathway by orthology. The organism may not use every step.

Reactions
- Dolichyl phosphate D-mannose + [Protein]-L-serine <=> Dolichyl phosphate + G13027 (R07620, EC 2.4.1.109). Catalysed by dolichyl-phosphate-mannose-protein mannosyltransferase: AD006_02030.

Name of this pathway: Other types of O-glycan biosynthesis - Pseudonocardia sp. EC080610-09
KEGG pathway pseq00514
Class: Metabolism > Glycan biosynthesis and metabolism

O-linked glycosylation is the attachment of monosaccharides to the hydroxyl groups of amino acids, mostly serine and threonine, and is found in eukaryotes, archaea and bacteria. O-glycans exhibit diverse types of modifications where the innermost monosaccharide is N-acetylgalactosamine (map00512), mannose in mammals (map00515), and others (this map) including N-acetylglucosamine, fucose, glucose, galactose, mannose in yeast and arabinose in plants.
